One subsystem of Path2Models BMID000000140597, a genome-scale metabolic model of Treponema pallidum (strain Nichols): 1 reaction and 1 gene.
The model assigns no subsystems; reactions are grouped by the KEGG pathway of their KEGG reaction, so a group may be only a fragment of its pathway. Arrows are two-way because the pipeline did not curate directions.

1. sedoheptulose-7-phosphate:D-glyceraldehyde-3-phosphate glycolaldehydetransferase, EC 2.2.1.-, 2.2.1.1
   sedoheptulose 7-phosphate(2-) + 1-deoxy-1-imino-D-erythrose 4-phosphate ⇌ 3-amino-3-deoxy-D-fructose 6-phosphate + D-ribose 5-phosphate  (intracellular)
   Genes: TP0560
   KEGG R06590

Subsystem: Biosynthesis of ansamycins